Pathway: Metabolic pathways - Staphylococcus aureus subsp. aureus NCTC8325 (part 2 of 6)
KEGG pathway sao01100
Organism: Staphylococcus aureus subsp. aureus NCTC8325 (Prokaryotes > Bacteria > Bacilli > Staphylococcus)
The steps and any description are KEGG's general ones. This genome's genes are matched to them by orthology.

[Riboflavin biosynthesis, plants and bacteria, GTP => riboflavin/FMN/FAD (module M00125, complete in this genome)]
(6) 5-Amino-6-(1-D-ribitylamino)uracil + L-3,4-Dihydroxybutan-2-one 4-phosphate <=> 6,7-Dimethyl-8-(D-ribityl)lumazine. 5-Amino-6-(1-D-ribitylamino)uracil + L-3,4-Dihydroxybutan-2-one 4-phosphate <=> 6,7-Dimethyl-8-(D-ribityl)lumazine + 2 H2O + Orthophosphate (R04457, EC 2.5.1.78). Catalysed by 6,7-dimethyl-8-ribityllumazine synthase: ribH (SAOUHSC_01886).
(7) 6,7-Dimethyl-8-(D-ribityl)lumazine <=> Riboflavin. 2 6,7-Dimethyl-8-(D-ribityl)lumazine <=> Riboflavin + 5-Amino-6-(1-D-ribitylamino)uracil (R00066, EC 2.5.1.9). Catalysed by riboflavin synthase: SAOUHSC_01888.
(8) Riboflavin <=> FMN. ATP + Riboflavin <=> ADP + FMN (R00549, EC 2.7.1.26). Catalysed by riboflavin kinase / FMN adenylyltransferase: SAOUHSC_01249.
(9) FMN <=> FAD. ATP + FMN <=> Diphosphate + FAD (R00161, EC 2.7.7.2). Catalysed by riboflavin kinase / FMN adenylyltransferase: SAOUHSC_01249.

[Gluconeogenesis, oxaloacetate => fructose-6P (module M00003, complete in this genome)]
(1) Oxaloacetate <=> Phosphoenolpyruvate. ATP + Oxaloacetate <=> ADP + Phosphoenolpyruvate + CO2 (R00341, EC 4.1.1.49). Catalysed by phosphoenolpyruvate carboxykinase (ATP): SAOUHSC_01910.
(2) Phosphoenolpyruvate <=> 2-Phospho-D-glycerate. Reaction R00658 (eno), as in step 9 of module M00001.
(3) 2-Phospho-D-glycerate <=> 3-Phospho-D-glycerate. Reaction R01518 (SAOUHSC_00359, gpmA, SAOUHSC_00798), as in step 8 of module M00001.
(4) 3-Phospho-D-glycerate <=> 3-Phospho-D-glyceroyl phosphate. Reaction R01512 (pgk), as in step 7 of module M00001.
(5) 3-Phospho-D-glyceroyl phosphate <=> D-Glyceraldehyde 3-phosphate. Reaction R01061 (SAOUHSC_00795, SAOUHSC_01794), as in step 6 of module M00001. Alternatively: Reaction R01063 (SAOUHSC_01794), as in step 6 of module M00001.
(6) D-Glyceraldehyde 3-phosphate <=> Glycerone phosphate. Reaction R01015 (tpiA), as in step 5 of module M00001.
(7) Glycerone phosphate + D-Glyceraldehyde 3-phosphate <=> D-Fructose 1,6-bisphosphate. Reaction R01068 (SAOUHSC_02926, SAOUHSC_02366), as in step 4 of module M00001.
(8) D-Fructose 1,6-bisphosphate <=> D-Fructose 6-phosphate. D-Fructose 1,6-bisphosphate + H2O <=> D-Fructose 6-phosphate + Orthophosphate (R00762, EC 3.1.3.11). Catalysed by fructose-1,6-bisphosphatase III: SAOUHSC_02822.

[Menaquinone biosynthesis, chorismate (+ polyprenyl-PP) => menaquinol (module M00116, complete in this genome)]
(1) Chorismate <=> Isochorismate (R01717, EC 5.4.4.2). Catalysed by menaquinone-specific isochorismate synthase: SAOUHSC_00982.
(2) Isochorismate <=> 2-Succinyl-5-enolpyruvyl-6-hydroxy-3-cyclohexene-1-carboxylate. Isochorismate + 2-Oxoglutarate <=> 2-Succinyl-5-enolpyruvyl-6-hydroxy-3-cyclohexene-1-carboxylate + CO2 (R08165, EC 2.2.1.9). Catalysed by 2-succinyl-5-enolpyruvyl-6-hydroxy-3-cyclohexene-1-carboxylate synthase: SAOUHSC_00983.
(3) 2-Succinyl-5-enolpyruvyl-6-hydroxy-3-cyclohexene-1-carboxylate <=> (1R,6R)-6-Hydroxy-2-succinylcyclohexa-2,4-diene-1-carboxylate. 2-Succinyl-5-enolpyruvyl-6-hydroxy-3-cyclohexene-1-carboxylate <=> (1R,6R)-6-Hydroxy-2-succinylcyclohexa-2,4-diene-1-carboxylate + Pyruvate (R08166, EC 4.2.99.20). Catalysed by 2-succinyl-6-hydroxy-2,4-cyclohexadiene-1-carboxylate synthase: SAOUHSC_00984.
(4) (1R,6R)-6-Hydroxy-2-succinylcyclohexa-2,4-diene-1-carboxylate <=> 2-Succinylbenzoate. 2-Succinylbenzoate + H2O <=> (1R,6R)-6-Hydroxy-2-succinylcyclohexa-2,4-diene-1-carboxylate (R04031, EC 4.2.1.113). Catalysed by o-succinylbenzoate synthase: SAOUHSC_01915.
(5) 2-Succinylbenzoate <=> 2-Succinylbenzoyl-CoA. ATP + 2-Succinylbenzoate + CoA <=> AMP + Diphosphate + 2-Succinylbenzoyl-CoA (R04030, EC 6.2.1.26). Catalysed by o-succinylbenzoate---CoA ligase: SAOUHSC_01916.
(6) 2-Succinylbenzoyl-CoA <=> 1,4-Dihydroxy-2-naphthoyl-CoA. 2-Succinylbenzoyl-CoA <=> 1,4-Dihydroxy-2-naphthoyl-CoA + H2O (R07263, EC 4.1.3.36). Catalysed by naphthoate synthase: SAOUHSC_00985.
(7) 1,4-Dihydroxy-2-naphthoyl-CoA <=> 1,4-Dihydroxy-2-naphthoate. 1,4-Dihydroxy-2-naphthoyl-CoA + H2O <=> 1,4-Dihydroxy-2-naphthoate + CoA (R07262, EC 3.1.2.28). Catalysed by 1,4-dihydroxy-2-naphthoyl-CoA hydrolase: SAOUHSC_00881.
(8) 1,4-Dihydroxy-2-naphthoate + all-trans-Polyprenyl diphosphate <=> Demethylmenaquinol. all-trans-Polyprenyl diphosphate + 1,4-Dihydroxy-2-naphthoate <=> Demethylmenaquinol + Diphosphate + CO2 (R10757, EC 2.5.1.74). Catalysed by 1,4-dihydroxy-2-naphthoate polyprenyltransferase: SAOUHSC_00980.
(9) Demethylmenaquinol <=> Menaquinol. Demethylmenaquinol + S-Adenosyl-L-methionine <=> Menaquinol + S-Adenosyl-L-homocysteine (R09736, EC 2.1.1.163). Catalysed by demethylmenaquinone methyltransferase / 2-methoxy-6-polyprenyl-1,4-benzoquinol methylase: ubiE (SAOUHSC_01487).

[Heme biosynthesis, bacteria, glutamyl-tRNA => coproporphyrin III => heme (module M00926, complete in this genome)]
(1) L-Glutamyl-tRNA(Glu) <=> (S)-4-Amino-5-oxopentanoate. L-Glutamyl-tRNA(Glu) + NADPH + H+ <=> (S)-4-Amino-5-oxopentanoate + tRNA(Glu) + NADP+ (R04109, EC 1.2.1.70). Catalysed by glutamyl-tRNA reductase: hemA (SAOUHSC_01776).
(2) (S)-4-Amino-5-oxopentanoate <=> 5-Aminolevulinate. 5-Aminolevulinate <=> (S)-4-Amino-5-oxopentanoate (R02272, EC 5.4.3.8). Catalysed by glutamate-1-semialdehyde 2,1-aminomutase: SAOUHSC_01771, SAOUHSC_02000.
(3) 5-Aminolevulinate <=> Porphobilinogen. 2 5-Aminolevulinate <=> Porphobilinogen + 2 H2O (R00036, EC 4.2.1.24). Catalysed by porphobilinogen synthase: SAOUHSC_01772.
(4) Porphobilinogen <=> Hydroxymethylbilane. 4 Porphobilinogen + H2O <=> Hydroxymethylbilane + 4 Ammonia (R00084, EC 2.5.1.61). Catalysed by hydroxymethylbilane synthase: hemC (SAOUHSC_01774).
(5) Hydroxymethylbilane <=> Uroporphyrinogen III. Hydroxymethylbilane <=> Uroporphyrinogen III + H2O (R03165, EC 4.2.1.75). Catalysed by uroporphyrinogen-III synthase: SAOUHSC_01773.
(6) Uroporphyrinogen III <=> Coproporphyrinogen III. Uroporphyrinogen III <=> Coproporphyrinogen III + 4 CO2 (R03197, EC 4.1.1.37). Catalysed by uroporphyrinogen decarboxylase: hemE (SAOUHSC_01962).
(7) Coproporphyrinogen III <=> Coproporphyrin III. Coproporphyrinogen III + 3 Oxygen <=> Coproporphyrin III + 3 Hydrogen peroxide (R04178, EC 1.3.3.15). Catalysed by protoporphyrinogen/coproporphyrinogen III oxidase: SAOUHSC_01960.
(8) Coproporphyrin III <=> Fe-coproporphyrin III. Fe-coproporphyrin III + 2 H+ <=> Coproporphyrin III + Fe2+ (R11329, EC 4.99.1.9). Catalysed by protoporphyrin/coproporphyrin ferrochelatase: hemH (SAOUHSC_01961).
(9) Fe-coproporphyrin III <=> Heme. Fe-coproporphyrin III + 2 Hydrogen peroxide <=> Heme + 2 CO2 + 4 H2O (R11522, EC 1.3.98.5). Catalysed by hydrogen peroxide-dependent heme synthase: SAOUHSC_00573.

[Deoxyribonucleotide biosynthesis, ADP/GDP/CDP/UDP => dATP/dGTP/dCTP/dUTP (module M00053, complete in this genome)]
(1) ADP <=> dADP. dADP + Thioredoxin disulfide + H2O <=> Thioredoxin + ADP (R02017, EC 1.17.4.1). Catalysed by ribonucleoside-diphosphate reductase alpha chain: SAOUHSC_00742; ribonucleoside-diphosphate reductase beta chain: nrdF (SAOUHSC_00743).
(2) dADP <=> dATP. ATP + dADP <=> ADP + dATP (R01137, EC 2.7.4.6). Catalysed by nucleoside-diphosphate kinase: ndk (SAOUHSC_01485).
(3) New starting compound: GDP <=> dGDP. dGDP + Thioredoxin disulfide + H2O <=> GDP + Thioredoxin (R02019, EC 1.17.4.1). Catalysed by ribonucleoside-diphosphate reductase alpha chain: SAOUHSC_00742; ribonucleoside-diphosphate reductase beta chain: nrdF.
(4) dGDP <=> dGTP. ATP + dGDP <=> ADP + dGTP (R01857, EC 2.7.4.6). Catalysed by nucleoside-diphosphate kinase: ndk.
(5) New starting compound: CDP <=> dCDP. dCDP + Thioredoxin disulfide + H2O <=> Thioredoxin + CDP (R02024, EC 1.17.4.1). Catalysed by ribonucleoside-diphosphate reductase alpha chain: SAOUHSC_00742; ribonucleoside-diphosphate reductase beta chain: nrdF.
(6) dCDP <=> dCTP. ATP + dCDP <=> ADP + dCTP (R02326, EC 2.7.4.6). Catalysed by nucleoside-diphosphate kinase: ndk.
(7) New starting compound: UDP <=> dUDP. dUDP + Thioredoxin disulfide + H2O <=> Thioredoxin + UDP (R02018, EC 1.17.4.1). Catalysed by ribonucleoside-diphosphate reductase alpha chain: SAOUHSC_00742; ribonucleoside-diphosphate reductase beta chain: nrdF.
(8) dUDP <=> dUTP. ATP + dUDP <=> ADP + dUTP (R02331, EC 2.7.4.6). Catalysed by nucleoside-diphosphate kinase: ndk.

[PreQ1 biosynthesis, GTP => 7-Aminomethyl-7-deazaguanine (module M00988, complete in this genome)]
(1) GTP <=> Formamidopyrimidine nucleoside triphosphate. Reaction R00428 (SAOUHSC_00549), as in step 1 of module M00126.
(2) Formamidopyrimidine nucleoside triphosphate <=> 2,5-Diaminopyrimidine nucleoside triphosphate. Reaction R05046 (SAOUHSC_00549), as in step 2 of module M00126.
(3) 2,5-Diaminopyrimidine nucleoside triphosphate <=> 2,5-Diamino-6-(5'-triphosphoryl-3',4'-trihydroxy-2'-oxopentyl)-amino-4-oxopyrimidine. Reaction R05048 (SAOUHSC_00549), as in step 3 of module M00126.
(4) 2,5-Diamino-6-(5'-triphosphoryl-3',4'-trihydroxy-2'-oxopentyl)-amino-4-oxopyrimidine <=> 7,8-Dihydroneopterin 3'-triphosphate. Reaction R04639 (SAOUHSC_00549), as in step 4 of module M00126.
(5) 7,8-Dihydroneopterin 3'-triphosphate <=> 6-Carboxy-5,6,7,8-tetrahydropterin. 7,8-Dihydroneopterin 3'-triphosphate + H2O <=> 6-Carboxy-5,6,7,8-tetrahydropterin + Acetaldehyde + Triphosphate (R09959, EC 4.1.2.50). Catalysed by 6-pyruvoyltetrahydropterin/6-carboxytetrahydropterin synthase: SAOUHSC_00720.
(6) 6-Carboxy-5,6,7,8-tetrahydropterin <=> 7-Carboxy-7-carbaguanine. 6-Carboxy-5,6,7,8-tetrahydropterin <=> 7-Carboxy-7-carbaguanine + Ammonia (R10002, EC 4.3.99.3). Catalysed by 7-carboxy-7-deazaguanine synthase: SAOUHSC_00719.
(7) 7-Carboxy-7-carbaguanine <=> 7-Cyano-7-carbaguanine. 2 ATP + Ammonia + 7-Carboxy-7-carbaguanine <=> 2 AMP + 2 Diphosphate + 7-Cyano-7-carbaguanine (R09978, EC 6.3.4.20). Catalysed by 7-cyano-7-deazaguanine synthase: SAOUHSC_00721.
(8) 7-Cyano-7-carbaguanine <=> 7-Aminomethyl-7-carbaguanine. 7-Aminomethyl-7-carbaguanine + 2 NADP+ <=> 7-Cyano-7-carbaguanine + 2 NADPH + 2 H+ (R07605, EC 1.7.1.13). Catalysed by 7-cyano-7-deazaguanine reductase: SAOUHSC_00739.

[Shikimate pathway, phosphoenolpyruvate + erythrose-4P => chorismate (module M00022, complete in this genome)]
(1) Phosphoenolpyruvate + D-Erythrose 4-phosphate <=> 2-Dehydro-3-deoxy-D-arabino-heptonate 7-phosphate. Phosphoenolpyruvate + D-Erythrose 4-phosphate + H2O <=> 2-Dehydro-3-deoxy-D-arabino-heptonate 7-phosphate + Orthophosphate (R01826, EC 2.5.1.54). Catalysed by 3-deoxy-7-phosphoheptulonate synthase / chorismate mutase: SAOUHSC_01852.
(2) 2-Dehydro-3-deoxy-D-arabino-heptonate 7-phosphate <=> 3-Dehydroquinate. 2-Dehydro-3-deoxy-D-arabino-heptonate 7-phosphate <=> 3-Dehydroquinate + Orthophosphate (R03083, EC 4.2.3.4). Catalysed by 3-dehydroquinate synthase: aroB (SAOUHSC_01482).
(3) 3-Dehydroquinate <=> 3-Dehydroshikimate. 3-Dehydroquinate <=> 3-Dehydroshikimate + H2O (R03084, EC 4.2.1.10). Catalysed by 3-dehydroquinate dehydratase I: SAOUHSC_00832.
(4) 3-Dehydroshikimate <=> Shikimate. Shikimate + NADP+ <=> 3-Dehydroshikimate + NADPH + H+ (R02413, EC 1.1.1.25). Catalysed by shikimate dehydrogenase: SAOUHSC_01699.
(5) Shikimate <=> Shikimate 3-phosphate. ATP + Shikimate <=> ADP + Shikimate 3-phosphate (R02412, EC 2.7.1.71). Catalysed by shikimate kinase: SAOUHSC_01635.
(6) Shikimate 3-phosphate <=> 5-O-(1-Carboxyvinyl)-3-phosphoshikimate. Phosphoenolpyruvate + Shikimate 3-phosphate <=> Orthophosphate + 5-O-(1-Carboxyvinyl)-3-phosphoshikimate (R03460, EC 2.5.1.19). Catalysed by 3-phosphoshikimate 1-carboxyvinyltransferase: SAOUHSC_01481.
(7) 5-O-(1-Carboxyvinyl)-3-phosphoshikimate <=> Chorismate. 5-O-(1-Carboxyvinyl)-3-phosphoshikimate <=> Chorismate + Orthophosphate (R01714, EC 4.2.3.5). Catalysed by chorismate synthase: SAOUHSC_01483.

[Staphyloferrin B biosynthesis, L-serine => staphyloferrin B (module M00875, complete in this genome)]
(1) L-Serine <=> O-Phospho-L-serine. ATP + L-Serine <=> ADP + O-Phospho-L-serine (R12344, EC 2.7.1.225). Catalysed by L-serine kinase (ATP) / ParB family transcriptional regulator, heme-responsive regulator: SAOUHSC_00083.
(2) O-Phospho-L-serine <=> N-[(2S)-2-Amino-2-carboxyethyl]-L-glutamate. O-Phospho-L-serine + L-Glutamate <=> N-[(2S)-2-Amino-2-carboxyethyl]-L-glutamate + Orthophosphate (R11705, EC 2.5.1.140). Catalysed by N-(2-amino-2-carboxyethyl)-L-glutamate synthase: SAOUHSC_00075.
(3) N-[(2S)-2-Amino-2-carboxyethyl]-L-glutamate <=> L-2,3-Diaminopropanoate. N-[(2S)-2-Amino-2-carboxyethyl]-L-glutamate + NAD+ + H2O <=> 2-Oxoglutarate + L-2,3-Diaminopropanoate + NADH + H+ (R11655, EC 1.5.1.51). Catalysed by N-[(2S)-2-amino-2-carboxyethyl]-L-glutamate dehydrogenase: SAOUHSC_00076.
(4) L-2,3-Diaminopropanoate + Citrate <=> 2-[(L-Alanin-3-ylcarbamoyl)methyl]-2-hydroxybutanedioate. ATP + L-2,3-Diaminopropanoate + Citrate <=> AMP + Diphosphate + 2-[(L-Alanin-3-ylcarbamoyl)methyl]-2-hydroxybutanedioate (R12308, EC 6.3.2.54). Catalysed by L-2,3-diaminopropanoate---citrate ligase: SAOUHSC_00079.
(5) 2-[(L-Alanin-3-ylcarbamoyl)methyl]-2-hydroxybutanedioate <=> 2-[(2-Aminoethylcarbamoyl)methyl]-2-hydroxybutanedioate. 2-[(L-Alanin-3-ylcarbamoyl)methyl]-2-hydroxybutanedioate <=> 2-[(2-Aminoethylcarbamoyl)methyl]-2-hydroxybutanedioate + CO2 (R12309, EC 4.1.1.117). Catalysed by 2-[(L-alanin-3-ylcarbamoyl)methyl]-2-hydroxybutanedioate decarboxylase: SAOUHSC_00082.
(6) 2-[(2-Aminoethylcarbamoyl)methyl]-2-hydroxybutanedioate <=> 2-[(L-Alanin-3-ylcarbamoyl)methyl]-3-(2-aminoethylcarbamoyl)-2-hydroxypropanoate. ATP + 2-[(2-Aminoethylcarbamoyl)methyl]-2-hydroxybutanedioate + L-2,3-Diaminopropanoate <=> AMP + Diphosphate + 2-[(L-Alanin-3-ylcarbamoyl)methyl]-3-(2-aminoethylcarbamoyl)-2-hydroxypropanoate (R12311, EC 6.3.2.55). Catalysed by 2-[(L-alanin-3-ylcarbamoyl)methyl]-3-(2-aminoethylcarbamoyl)-2-hydroxypropanoate/diaminobutyryl-citryl-ethanolamine synthase: SAOUHSC_00080.
(7) 2-[(L-Alanin-3-ylcarbamoyl)methyl]-3-(2-aminoethylcarbamoyl)-2-hydroxypropanoate <=> Staphyloferrin B. ATP + 2-[(L-Alanin-3-ylcarbamoyl)methyl]-3-(2-aminoethylcarbamoyl)-2-hydroxypropanoate + 2-Oxoglutarate <=> AMP + Diphosphate + Staphyloferrin B (R12312, EC 6.3.2.56). Catalysed by staphyloferrin B/achromobactin synthase: SAOUHSC_00077.

[UDP-MurNAc biosynthesis, Fru-6P => UDP-MurNAc (module M00995, complete in this genome)]
(1) D-Fructose 6-phosphate <=> D-Glucosamine 6-phosphate. L-Glutamine + D-Fructose 6-phosphate <=> L-Glutamate + D-Glucosamine 6-phosphate (R00768, EC 2.6.1.16). Catalysed by glutamine---fructose-6-phosphate transaminase (isomerizing): SAOUHSC_02399.
(2) D-Glucosamine 6-phosphate <=> alpha-D-Glucosamine 1-phosphate. alpha-D-Glucosamine 1-phosphate <=> D-Glucosamine 6-phosphate (R02060, EC 5.4.2.10). Catalysed by phosphoglucosamine mutase: glmM (SAOUHSC_02405).
(3) alpha-D-Glucosamine 1-phosphate <=> N-Acetyl-alpha-D-glucosamine 1-phosphate. Acetyl-CoA + alpha-D-Glucosamine 1-phosphate <=> CoA + N-Acetyl-alpha-D-glucosamine 1-phosphate (R05332, EC 2.3.1.157). Catalysed by bifunctional UDP-N-acetylglucosamine pyrophosphorylase / glucosamine-1-phosphate N-acetyltransferase: glmU (SAOUHSC_00471).
(4) N-Acetyl-alpha-D-glucosamine 1-phosphate <=> UDP-N-acetyl-alpha-D-glucosamine. UTP + N-Acetyl-alpha-D-glucosamine 1-phosphate <=> Diphosphate + UDP-N-acetyl-alpha-D-glucosamine (R00416, EC 2.7.7.23). Catalysed by bifunctional UDP-N-acetylglucosamine pyrophosphorylase / glucosamine-1-phosphate N-acetyltransferase: glmU.
(5) UDP-N-acetyl-alpha-D-glucosamine <=> UDP-N-acetyl-3-(1-carboxyvinyl)-D-glucosamine. Phosphoenolpyruvate + UDP-N-acetyl-alpha-D-glucosamine <=> UDP-N-acetyl-3-(1-carboxyvinyl)-D-glucosamine + Orthophosphate (R00660, EC 2.5.1.7). Catalysed by UDP-N-acetylglucosamine 1-carboxyvinyltransferase: SAOUHSC_02337, SAOUHSC_02365.
(6) UDP-N-acetyl-3-(1-carboxyvinyl)-D-glucosamine <=> UDP-N-acetylmuramate. UDP-N-acetylmuramate + NAD+ <=> UDP-N-acetyl-3-(1-carboxyvinyl)-D-glucosamine + NADH + H+ (R03191, EC 1.3.1.98). Catalysed by UDP-N-acetylmuramate dehydrogenase: murB (SAOUHSC_00752). Alternatively: UDP-N-acetylmuramate + NADP+ <=> UDP-N-acetyl-3-(1-carboxyvinyl)-D-glucosamine + NADPH + H+ (R03192, EC 1.3.1.98). Catalysed by UDP-N-acetylmuramate dehydrogenase: murB.

[Tryptophan biosynthesis, chorismate => tryptophan (module M00023, complete in this genome)]
(1) Chorismate <=> Anthranilate. Chorismate + Ammonia <=> Anthranilate + Pyruvate + H2O (R00985, EC 4.1.3.27). Catalysed by anthranilate synthase component I: SAOUHSC_01366; anthranilate synthase component II: SAOUHSC_01367. Alternatively: Chorismate + L-Glutamine <=> Anthranilate + Pyruvate + L-Glutamate (R00986, EC 4.1.3.27). Catalysed by anthranilate synthase component I: SAOUHSC_01366; anthranilate synthase component II: SAOUHSC_01367.
(2) Anthranilate <=> N-(5-Phospho-D-ribosyl)anthranilate. N-(5-Phospho-D-ribosyl)anthranilate + Diphosphate <=> Anthranilate + 5-Phospho-alpha-D-ribose 1-diphosphate (R01073, EC 2.4.2.18). Catalysed by anthranilate phosphoribosyltransferase: trpD (SAOUHSC_01368).
(3) N-(5-Phospho-D-ribosyl)anthranilate <=> 1-(2-Carboxyphenylamino)-1-deoxy-D-ribulose 5-phosphate (R03509, EC 5.3.1.24). Catalysed by phosphoribosylanthranilate isomerase: SAOUHSC_01370.
(4) 1-(2-Carboxyphenylamino)-1-deoxy-D-ribulose 5-phosphate <=> Indoleglycerol phosphate. 1-(2-Carboxyphenylamino)-1-deoxy-D-ribulose 5-phosphate <=> Indoleglycerol phosphate + CO2 + H2O (R03508, EC 4.1.1.48). Catalysed by indole-3-glycerol phosphate synthase: trpC (SAOUHSC_01369).
(5) Indoleglycerol phosphate <=> L-Tryptophan. L-Serine + Indoleglycerol phosphate <=> L-Tryptophan + D-Glyceraldehyde 3-phosphate + H2O (R02722, EC 4.2.1.20). Catalysed by tryptophan synthase alpha chain: trpA (SAOUHSC_01372); tryptophan synthase beta chain: SAOUHSC_01371.

[Pyrimidine deoxyribonucleotide biosynthesis, UDP => dTTP (module M00938, complete in this genome)]
(1) UDP <=> dUDP. Reaction R02018 (SAOUHSC_00742, nrdF), as in step 7 of module M00053.
(2) dUDP <=> dUTP. Reaction R02331 (ndk), as in step 8 of module M00053.
(3) dUTP <=> dUMP. dUTP + H2O <=> dUMP + Diphosphate (R02100, EC 3.6.1.23). Catalysed by dUTP diphosphatase: SAOUHSC_01552, SAOUHSC_02057.
(4) dUMP <=> dTMP. dUMP + 5,10-Methylenetetrahydrofolate <=> Dihydrofolate + dTMP (R02101, EC 2.1.1.45). Catalysed by thymidylate synthase: thyA (SAOUHSC_01435).
(5) dTMP <=> dTDP. ATP + dTMP <=> ADP + dTDP (R02094, EC 2.7.4.9). Catalysed by dTMP kinase: tmk (SAOUHSC_00451).
(6) dTDP <=> dTTP. ATP + dTDP <=> ADP + dTTP (R02093, EC 2.7.4.6). Catalysed by nucleoside-diphosphate kinase: ndk.

[Guanine ribonucleotide biosynthesis, IMP => GDP,GTP (module M00050, complete in this genome)]
(1) IMP <=> Xanthosine 5'-phosphate. IMP + NAD+ + H2O <=> Xanthosine 5'-phosphate + NADH + H+ (R01130, EC 1.1.1.205). Catalysed by IMP dehydrogenase: SAOUHSC_00374.
(2) Xanthosine 5'-phosphate <=> GMP. ATP + Xanthosine 5'-phosphate + Ammonia <=> AMP + Diphosphate + GMP (R01230, EC 6.3.5.2). Catalysed by GMP synthase (glutamine-hydrolysing): guaA (SAOUHSC_00375). Alternatively: ATP + Xanthosine 5'-phosphate + L-Glutamine + H2O <=> AMP + Diphosphate + GMP + L-Glutamate (R01231, EC 6.3.5.2). Catalysed by GMP synthase (glutamine-hydrolysing): guaA.
(3) GMP <=> GDP. ATP + GMP <=> ADP + GDP (R00332, EC 2.7.4.8). Catalysed by guanylate kinase: gmk (SAOUHSC_01176).
(4) GDP <=> GTP. ATP + GDP <=> ADP + GTP (R00330, EC 2.7.4.6). Catalysed by nucleoside-diphosphate kinase: ndk.

[Pyrimidine ribonucleotide biosynthesis, UMP => UDP/UTP,CDP/CTP (module M00052, complete in this genome)]
(1) UMP <=> UDP. ATP + UMP <=> ADP + UDP (R00158, EC 2.7.4.22). Catalysed by uridylate kinase: pyrH (SAOUHSC_01235).
(2) UDP <=> UTP. ATP + UDP <=> ADP + UTP (R00156, EC 2.7.4.6). Catalysed by nucleoside-diphosphate kinase: ndk.
(3) UTP <=> CTP. ATP + UTP + Ammonia <=> ADP + Orthophosphate + CTP (R00571, EC 6.3.4.2). Catalysed by CTP synthase: pyrG (SAOUHSC_02368). Alternatively: ATP + UTP + L-Glutamine + H2O <=> ADP + Orthophosphate + CTP + L-Glutamate (R00573, EC 6.3.4.2). Catalysed by CTP synthase: pyrG.
(4) CTP <=> CDP. ATP + CDP <=> ADP + CTP (R00570, EC 2.7.4.6). Catalysed by nucleoside-diphosphate kinase: ndk.

[Pantothenate biosynthesis, valine/L-aspartate => pantothenate (module M00119, complete in this genome)]
(1) L-Valine <=> 3-Methyl-2-oxobutanoic acid. Reaction R01214 (SAOUHSC_00536), as in step 5 of module M00019.
(2) 3-Methyl-2-oxobutanoic acid <=> 2-Dehydropantoate. 5,10-Methylenetetrahydrofolate + 3-Methyl-2-oxobutanoic acid + H2O <=> Tetrahydrofolate + 2-Dehydropantoate (R01226, EC 2.1.2.11). Catalysed by 3-methyl-2-oxobutanoate hydroxymethyltransferase: panB (SAOUHSC_02919).
(3) 2-Dehydropantoate <=> (R)-Pantoate. (R)-Pantoate + NADP+ <=> 2-Dehydropantoate + NADPH + H+ (R02472, EC 1.1.1.169). Catalysed by 2-dehydropantoate 2-reductase: SAOUHSC_02739, SAOUHSC_02920.
(4) New starting compound: L-Aspartate <=> beta-Alanine. L-Aspartate <=> beta-Alanine + CO2 (R00489, EC 4.1.1.11). Catalysed by aspartate 1-decarboxylase: SAOUHSC_02916.
(5) (R)-Pantoate + beta-Alanine <=> Pantothenate. ATP + (R)-Pantoate + beta-Alanine <=> AMP + Diphosphate + Pantothenate (R02473, EC 6.3.2.1). Catalysed by pantoate--beta-alanine ligase: panC (SAOUHSC_02918).

[Coenzyme A biosynthesis, pantothenate => CoA (module M00120, complete in this genome)]
(1) Pantothenate <=> D-4'-Phosphopantothenate. ATP + Pantothenate <=> ADP + D-4'-Phosphopantothenate (R03018, EC 2.7.1.33). Catalysed by type II pantothenate kinase: SAOUHSC_02371.
(2) D-4'-Phosphopantothenate <=> (R)-4'-Phosphopantothenoyl-L-cysteine. CTP + D-4'-Phosphopantothenate + L-Cysteine <=> CMP + Diphosphate + (R)-4'-Phosphopantothenoyl-L-cysteine (R04231, EC 6.3.2.5). Catalysed by phosphopantothenoylcysteine decarboxylase / phosphopantothenate---cysteine ligase: SAOUHSC_01178.
(3) (R)-4'-Phosphopantothenoyl-L-cysteine <=> Pantetheine 4'-phosphate. (R)-4'-Phosphopantothenoyl-L-cysteine <=> Pantetheine 4'-phosphate + CO2 (R03269, EC 4.1.1.36). Catalysed by phosphopantothenoylcysteine decarboxylase / phosphopantothenate---cysteine ligase: SAOUHSC_01178.
(4) Pantetheine 4'-phosphate <=> Dephospho-CoA. ATP + Pantetheine 4'-phosphate <=> Diphosphate + Dephospho-CoA (R03035, EC 2.7.7.3). Catalysed by pantetheine-phosphate adenylyltransferase: coaD (SAOUHSC_01075).
(5) Dephospho-CoA <=> CoA. ATP + Dephospho-CoA <=> ADP + CoA (R00130, EC 2.7.1.24). Catalysed by dephospho-CoA kinase: coaE (SAOUHSC_01795).

[Biotin biosynthesis, pimeloyl-ACP/CoA => biotin (module M00123, complete in this genome)]
(1) Pimeloyl-[acyl-carrier protein] <=> 8-Amino-7-oxononanoate. Pimeloyl-[acyl-carrier protein] + L-Alanine <=> 8-Amino-7-oxononanoate + Acyl-carrier protein + CO2 (R10124, EC 2.3.1.47). Catalysed by 8-amino-7-oxononanoate synthase: SAOUHSC_02713.
(2) New starting compound: Pimeloyl-CoA <=> 8-Amino-7-oxononanoate. Pimeloyl-CoA + L-Alanine <=> 8-Amino-7-oxononanoate + CoA + CO2 (R03210, EC 2.3.1.47). Catalysed by 8-amino-7-oxononanoate synthase: SAOUHSC_02713.
(3) 8-Amino-7-oxononanoate <=> 7,8-Diaminononanoate. S-Adenosyl-L-methionine + 8-Amino-7-oxononanoate <=> S-Adenosyl-4-methylthio-2-oxobutanoate + 7,8-Diaminononanoate (R03231, EC 2.6.1.62). Catalysed by adenosylmethionine---8-amino-7-oxononanoate aminotransferase: SAOUHSC_02715.
(4) 7,8-Diaminononanoate <=> Dethiobiotin. ATP + 7,8-Diaminononanoate + CO2 <=> ADP + Orthophosphate + Dethiobiotin (R03182, EC 6.3.3.3). Catalysed by dethiobiotin synthetase: SAOUHSC_02716.
(5) Dethiobiotin <=> Biotin. Dethiobiotin + Sulfur donor + 2 S-Adenosyl-L-methionine + 2 e- + 2 H+ <=> Biotin + 2 L-Methionine + 2 5'-Deoxyadenosine (R01078, EC 2.8.1.6). Catalysed by biotin synthase: SAOUHSC_02714.

[Molybdenum cofactor biosynthesis, GTP => molybdenum cofactor (module M00880, complete in this genome)]
(1) GTP <=> (8S)-3',8-Cyclo-7,8-dihydroguanosine 5'-triphosphate. GTP + S-Adenosyl-L-methionine + Reduced acceptor <=> (8S)-3',8-Cyclo-7,8-dihydroguanosine 5'-triphosphate + 5'-Deoxyadenosine + L-Methionine + Acceptor (R09394, EC 4.1.99.22). Catalysed by GTP 3',8-cyclase: SAOUHSC_02536.
(2) (8S)-3',8-Cyclo-7,8-dihydroguanosine 5'-triphosphate <=> Precursor Z. (8S)-3',8-Cyclo-7,8-dihydroguanosine 5'-triphosphate + H2O <=> Precursor Z + Diphosphate (R11372, EC 4.6.1.17). Catalysed by cyclic pyranopterin monophosphate synthase: moaC (SAOUHSC_02543).
(3) Precursor Z <=> Molybdopterin. Precursor Z + 2 Thiocarboxy-[sulfur-carrier protein] <=> Molybdopterin + 2 Sulfur-carrier protein (R09395, EC 2.8.1.12). Catalysed by molybdopterin synthase catalytic subunit: SAOUHSC_02540.
(4) Molybdopterin <=> Adenylated molybdopterin. ATP + Molybdopterin <=> Diphosphate + Adenylated molybdopterin (R09726, EC 2.7.7.75). Catalysed by molybdopterin adenylyltransferase: SAOUHSC_02544.
(5) Adenylated molybdopterin <=> Molybdoenzyme molybdenum cofactor. Adenylated molybdopterin + Molybdate <=> Molybdoenzyme molybdenum cofactor + AMP + H2O (R09735, EC 2.10.1.1). Catalysed by molybdopterin molybdotransferase: SAOUHSC_02542.

[Staphyloxanthin biosynthesis, bacteria, farnesyl-PP => staphyloxanthin (module M01038, complete in this genome)]
(1) trans,trans-Farnesyl diphosphate <=> Presqualene diphosphate. 2 trans,trans-Farnesyl diphosphate <=> Diphosphate + Presqualene diphosphate (R00702, EC 2.5.1.96). Catalysed by 4,4'-diapophytoene synthase: SAOUHSC_02879.
(2) Presqualene diphosphate <=> 4,4'-Diapophytoene. Presqualene diphosphate <=> 4,4'-Diapophytoene + Diphosphate (R09793, EC 2.5.1.96). Catalysed by 4,4'-diapophytoene synthase: SAOUHSC_02879.
(3) 4,4'-Diapophytoene <=> 4,4'-Diaponeurosporene. 4,4'-Diapophytoene + 3 FAD <=> 4,4'-Diaponeurosporene + 3 FADH2 (R07653, EC 1.3.8.2). Catalysed by 4,4'-diapophytoene desaturase: SAOUHSC_02877.
(4) 4,4'-Diaponeurosporene <=> 4,4'-Diaponeurosporen-4-al. 4,4'-Diaponeurosporene + 2 Reduced acceptor + 2 Oxygen <=> 4,4'-Diaponeurosporen-4-al + 2 Acceptor + 3 H2O (R09727, EC 1.14.99.44). Catalysed by diapolycopene oxygenase: SAOUHSC_02881.
(5) 4,4'-Diaponeurosporen-4-al <=> 4,4'-Diaponeurosporenic acid. 4,4'-Diaponeurosporen-4-al + Reduced acceptor + Oxygen <=> 4,4'-Diaponeurosporenic acid + Acceptor + H2O (R09728, EC 1.2.99.-). Catalysed by 4,4'-diapolycopenoate synthase / 4,4'-diaponeurosporenal dehydrogenase: SAOUHSC_02142; diapolycopene oxygenase: SAOUHSC_02881.
(6) 4,4'-Diaponeurosporenic acid <=> Glucosyl-4,4'-diaponeurosporenoate (R07655, EC 2.4.1.-). Catalysed by 4,4'-diaponeurosporenoate glycosyltransferase: SAOUHSC_02880.
(7) Glucosyl-4,4'-diaponeurosporenoate <=> Staphyloxanthin (R07656, EC 2.3.1.-). Catalysed by glycosyl-4,4'-diaponeurosporenoate acyltransferase: SAOUHSC_02882.

[Adenine ribonucleotide biosynthesis, IMP => ADP,ATP (module M00049, complete in this genome)]
(1) IMP <=> N6-(1,2-Dicarboxyethyl)-AMP. GTP + IMP + L-Aspartate <=> GDP + Orthophosphate + N6-(1,2-Dicarboxyethyl)-AMP (R01135, EC 6.3.4.4). Catalysed by adenylosuccinate synthase: SAOUHSC_00019.
(2) N6-(1,2-Dicarboxyethyl)-AMP <=> AMP. N6-(1,2-Dicarboxyethyl)-AMP <=> Fumarate + AMP (R01083, EC 4.3.2.2). Catalysed by adenylosuccinate lyase: SAOUHSC_02126.
(3) AMP <=> ADP. ATP + AMP <=> 2 ADP (R00127, EC 2.7.4.3). Catalysed by adenylate kinase: adk (SAOUHSC_02490).
(4) ADP <=> ATP. ATP + NDP <=> ADP + Nucleoside triphosphate (R00331, EC 2.7.4.6). Catalysed by nucleoside-diphosphate kinase: ndk.

[C1-unit interconversion, prokaryotes (module M00140, complete in this genome)]
(1) Tetrahydrofolate <=> 5,10-Methylenetetrahydrofolate. 5,10-Methylenetetrahydrofolate + Glycine + H2O <=> Tetrahydrofolate + L-Serine (R00945, EC 2.1.2.1). Catalysed by glycine hydroxymethyltransferase: glyA (SAOUHSC_02354).
(2) 5,10-Methylenetetrahydrofolate <=> 5,10-Methenyltetrahydrofolate. 5,10-Methylenetetrahydrofolate + NADP+ <=> 5,10-Methenyltetrahydrofolate + NADPH (R01220, EC 1.5.1.5). Catalysed by methylenetetrahydrofolate dehydrogenase (NADP+) / methenyltetrahydrofolate cyclohydrolase: SAOUHSC_01007.
(3) 5,10-Methenyltetrahydrofolate <=> 10-Formyltetrahydrofolate. 5,10-Methenyltetrahydrofolate + H2O <=> 10-Formyltetrahydrofolate + H+ (R01655, EC 3.5.4.9). Catalysed by methylenetetrahydrofolate dehydrogenase (NADP+) / methenyltetrahydrofolate cyclohydrolase: SAOUHSC_01007.
(4) 10-Formyltetrahydrofolate <=> Tetrahydrofolate. Tetrahydrofolate + Formate + ATP <=> ADP + Orthophosphate + 10-Formyltetrahydrofolate (R00943, EC 6.3.4.3). Catalysed by formate--tetrahydrofolate ligase: SAOUHSC_01845.

[Formaldehyde assimilation, ribulose monophosphate pathway (module M00345, complete in this genome)]
(1) D-Ribulose 5-phosphate + Formaldehyde <=> D-arabino-Hex-3-ulose 6-phosphate (R05338, EC 4.1.2.43). Catalysed by 3-hexulose-6-phosphate synthase: SAOUHSC_00553.
(2) D-arabino-Hex-3-ulose 6-phosphate <=> D-Fructose 6-phosphate (R05339, EC 5.3.1.27). Catalysed by 6-phospho-3-hexuloisomerase: SAOUHSC_00554.
(3) D-Fructose 6-phosphate <=> D-Fructose 1,6-bisphosphate. Reaction R00756 (SAOUHSC_01807), as in step 3 of module M00001.
(4) D-Fructose 1,6-bisphosphate <=> D-Glyceraldehyde 3-phosphate. Reaction R01068 (SAOUHSC_02926, SAOUHSC_02366), as in step 4 of module M00001.

[Histidine degradation, histidine => N-formiminoglutamate => glutamate (module M00045, complete in this genome)]
(1) L-Histidine <=> Urocanate. L-Histidine <=> Urocanate + Ammonia (R01168, EC 4.3.1.3). Catalysed by histidine ammonia-lyase: SAOUHSC_00008.
(2) Urocanate <=> 4-Imidazolone-5-propanoate. 4-Imidazolone-5-propanoate <=> Urocanate + H2O (R02914, EC 4.2.1.49). Catalysed by urocanate hydratase: SAOUHSC_02607.
(3) 4-Imidazolone-5-propanoate <=> N-Formimino-L-glutamate. 4-Imidazolone-5-propanoate + H2O <=> N-Formimino-L-glutamate (R02288, EC 3.5.2.7). Catalysed by imidazolonepropionase: SAOUHSC_02606.
(4) N-Formimino-L-glutamate <=> N-Formyl-L-glutamate. Reaction R02286. No gene is listed for this step.
(5) N-Formyl-L-glutamate <=> L-Glutamate. Reaction R00525. No gene is listed for this step.
- Alternative to steps 4-5: N-Formimino-L-glutamate <=> L-Glutamate. N-Formimino-L-glutamate + H2O <=> L-Glutamate + Formamide (R02285, EC 3.5.3.8). Catalysed by formiminoglutamase: SAOUHSC_02610.

[Glycine cleavage system (module M00621, complete in this genome)]
(1) Glycine + Lipoylprotein <=> [Protein]-S8-aminomethyldihydrolipoyllysine + CO2 (R03425, EC 1.4.4.2). Catalysed by glycine cleavage system P protein (glycine dehydrogenase) subunit 1: SAOUHSC_01633; glycine cleavage system P protein (glycine dehydrogenase) subunit 2: SAOUHSC_01632.
(2) [Protein]-S8-aminomethyldihydrolipoyllysine + Tetrahydrofolate <=> Dihydrolipoylprotein + 5,10-Methylenetetrahydrofolate + Ammonia (R04125, EC 2.1.2.10). Catalysed by glycine cleavage system T protein (aminomethyltransferase): gcvT (SAOUHSC_01634).
(3) Dihydrolipoylprotein <=> Lipoylprotein. Dihydrolipoylprotein + NAD+ <=> Lipoylprotein + NADH + H+ (R03815, EC 1.8.1.4). Catalysed by dihydrolipoyl dehydrogenase: SAOUHSC_01043, SAOUHSC_01614.
(4) From the substrate of step 2: Glycine + Tetrahydrofolate <=> Ammonia + 5,10-Methylenetetrahydrofolate. Glycine + Tetrahydrofolate + NAD+ <=> 5,10-Methylenetetrahydrofolate + Ammonia + CO2 + NADH + H+ (R01221, EC 1.4.1.27). Catalysed by glycine cleavage system P protein (glycine dehydrogenase) subunit 1: SAOUHSC_01633; glycine cleavage system P protein (glycine dehydrogenase) subunit 2: SAOUHSC_01632; dihydrolipoyl dehydrogenase: SAOUHSC_01043, SAOUHSC_01614; glycine cleavage system T protein (aminomethyltransferase): gcvT; glycine cleavage system H protein: SAOUHSC_00836.

[Leucine biosynthesis, 2-oxoisovalerate => 2-oxoisocaproate (module M00432, complete in this genome)]
(1) 3-Methyl-2-oxobutanoic acid + Acetyl-CoA <=> alpha-Isopropylmalate. alpha-Isopropylmalate + CoA <=> Acetyl-CoA + 3-Methyl-2-oxobutanoic acid + H2O (R01213, EC 2.3.3.13). Catalysed by 2-isopropylmalate synthase: SAOUHSC_00914, SAOUHSC_02285.
(2) alpha-Isopropylmalate => (2R,3S)-3-Isopropylmalate. alpha-Isopropylmalate <=> 2-Isopropylmaleate + H2O (R03968, EC 4.2.1.33). Catalysed by 3-isopropylmalate/(R)-2-methylmalate dehydratase large subunit: SAOUHSC_02287; 3-isopropylmalate/(R)-2-methylmalate dehydratase small subunit: leuD (SAOUHSC_02288). Then: (2R,3S)-3-Isopropylmalate <=> 2-Isopropylmaleate + H2O (R04001, EC 4.2.1.33). Catalysed by 3-isopropylmalate/(R)-2-methylmalate dehydratase large subunit: SAOUHSC_02287; 3-isopropylmalate/(R)-2-methylmalate dehydratase small subunit: leuD.
